A KEGG organism pathway
Organism: Burkholderia cepacia GG4 (Prokaryotes > Bacteria > Betaproteobacteria > Burkholderia)
Genes are placed on KEGG's reference pathway by orthology. The organism may not use every step.

Reactions:
- UDP-N-acetyl-alpha-D-glucosamine => UDP-N-acetyl-3-(1-carboxyvinyl)-D-glucosamine. Phosphoenolpyruvate + UDP-N-acetyl-alpha-D-glucosamine <=> UDP-N-acetyl-3-(1-carboxyvinyl)-D-glucosamine + Orthophosphate (R00660, EC 2.5.1.7). Catalysed by UDP-N-acetylglucosamine 1-carboxyvinyltransferase: GEM_3099, GEM_4238.
- UDP-N-acetyl-3-(1-carboxyvinyl)-D-glucosamine => UDP-N-acetylmuramate. UDP-N-acetylmuramate + NAD+ <=> UDP-N-acetyl-3-(1-carboxyvinyl)-D-glucosamine + NADH + H+ (R03191, EC 1.3.1.98). Catalysed by UDP-N-acetylmuramate dehydrogenase: GEM_0875.
- UDP-N-acetylmuramate => UDP-N-acetylmuramoyl-L-alanine. ATP + UDP-N-acetylmuramate + L-Alanine <=> ADP + Orthophosphate + UDP-N-acetylmuramoyl-L-alanine (R03193, EC 6.3.2.8). Catalysed by UDP-N-acetylmuramate--alanine ligase: GEM_2958.
- UDP-N-acetylmuramoyl-L-alanine => UDP-N-acetylmuramoyl-L-alanyl-D-glutamate. ATP + UDP-N-acetylmuramoyl-L-alanine + D-Glutamate <=> ADP + Orthophosphate + UDP-N-acetylmuramoyl-L-alanyl-D-glutamate (R02783, EC 6.3.2.9). Catalysed by UDP-N-acetylmuramoylalanine--D-glutamate ligase: GEM_2961.
- UDP-N-acetylmuramoyl-L-alanyl-gamma-D-glutamyl-L-lysine + D-Alanyl-D-alanine => UDPMurNAc(oyl-L-Ala-D-gamma-Glu-L-Lys-D-Ala-D-Ala). ATP + UDP-N-acetylmuramoyl-L-alanyl-gamma-D-glutamyl-L-lysine + D-Alanyl-D-alanine <=> ADP + Orthophosphate + UDPMurNAc(oyl-L-Ala-D-gamma-Glu-L-Lys-D-Ala-D-Ala) (R04573, EC 6.3.2.10). Catalysed by UDP-N-acetylmuramoyl-tripeptide--D-alanyl-D-alanine ligase: GEM_2963.
- UDPMurNAc(oyl-L-Ala-D-gamma-Glu-L-Lys-D-Ala-D-Ala) + di-trans,poly-cis-Undecaprenyl phosphate => MurAc(oyl-L-Ala-D-gamma-Glu-L-Lys-D-Ala-D-Ala)-diphospho-undecaprenol. UDPMurNAc(oyl-L-Ala-D-gamma-Glu-L-Lys-D-Ala-D-Ala) + di-trans,poly-cis-Undecaprenyl phosphate <=> UMP + MurAc(oyl-L-Ala-D-gamma-Glu-L-Lys-D-Ala-D-Ala)-diphospho-undecaprenol (R05629, EC 2.7.8.13). Catalysed by phospho-N-acetylmuramoyl-pentapeptide-transferase: GEM_2962.
- MurAc(oyl-L-Ala-D-gamma-Glu-L-Lys-D-Ala-D-Ala)-diphospho-undecaprenol => Undecaprenyl-diphospho-N-acetylmuramoyl-(N-acetylglucosamine)-L-alanyl-gamma-D-glutamyl-L-lysyl-D-alanyl-D-alanine. MurAc(oyl-L-Ala-D-gamma-Glu-L-Lys-D-Ala-D-Ala)-diphospho-undecaprenol + UDP-N-acetyl-alpha-D-glucosamine <=> Undecaprenyl-diphospho-N-acetylmuramoyl-(N-acetylglucosamine)-L-alanyl-gamma-D-glutamyl-L-lysyl-D-alanyl-D-alanine + UDP (R05662, EC 2.4.1.227). Catalysed by UDP-N-acetylglucosamine--N-acetylmuramyl-(pentapeptide) pyrophosphoryl-undecaprenol N-acetylglucosamine transferase: GEM_2959.
- UDP-N-acetylmuramoyl-L-alanyl-D-glutamate => UDP-N-acetylmuramoyl-L-alanyl-gamma-D-glutamyl-meso-2,6-diaminopimelate. ATP + UDP-N-acetylmuramoyl-L-alanyl-D-glutamate + meso-2,6-Diaminoheptanedioate <=> ADP + Orthophosphate + UDP-N-acetylmuramoyl-L-alanyl-gamma-D-glutamyl-meso-2,6-diaminopimelate (R02788, EC 6.3.2.13). Catalysed by UDP-N-acetylmuramoyl-L-alanyl-D-glutamate--2,6-diaminopimelate ligase: GEM_2964.
- UDP-N-acetylmuramoyl-L-alanyl-gamma-D-glutamyl-meso-2,6-diaminopimelate + D-Alanyl-D-alanine => UDP-N-acetylmuramoyl-L-alanyl-D-glutamyl-6-carboxy-L-lysyl-D-alanyl-D-alanine. ATP + UDP-N-acetylmuramoyl-L-alanyl-gamma-D-glutamyl-meso-2,6-diaminopimelate + D-Alanyl-D-alanine <=> ADP + Orthophosphate + UDP-N-acetylmuramoyl-L-alanyl-D-glutamyl-6-carboxy-L-lysyl-D-alanyl-D-alanine (R04617, EC 6.3.2.10). Catalysed by UDP-N-acetylmuramoyl-tripeptide--D-alanyl-D-alanine ligase: GEM_2963.
- UDP-N-acetylmuramoyl-L-alanyl-D-glutamyl-6-carboxy-L-lysyl-D-alanyl-D-alanine + di-trans,poly-cis-Undecaprenyl phosphate => Undecaprenyl-diphospho-N-acetylmuramoyl-L-alanyl-D-glutamyl-meso-2,6-diaminopimeloyl-D-alanyl-D-alanine. UDP-N-acetylmuramoyl-L-alanyl-D-glutamyl-6-carboxy-L-lysyl-D-alanyl-D-alanine + di-trans,poly-cis-Undecaprenyl phosphate <=> UMP + Undecaprenyl-diphospho-N-acetylmuramoyl-L-alanyl-D-glutamyl-meso-2,6-diaminopimeloyl-D-alanyl-D-alanine (R05630, EC 2.7.8.13). Catalysed by phospho-N-acetylmuramoyl-pentapeptide-transferase: GEM_2962.
- Undecaprenyl-diphospho-N-acetylmuramoyl-L-alanyl-D-glutamyl-meso-2,6-diaminopimeloyl-D-alanyl-D-alanine => Undecaprenyl-diphospho-N-acetylmuramoyl-(N-acetylglucosamine)-L-alanyl-D-glutamyl-meso-2,6-diaminopimeloyl-D-alanyl-D-alanine. Undecaprenyl-diphospho-N-acetylmuramoyl-L-alanyl-D-glutamyl-meso-2,6-diaminopimeloyl-D-alanyl-D-alanine + UDP-N-acetyl-alpha-D-glucosamine <=> Undecaprenyl-diphospho-N-acetylmuramoyl-(N-acetylglucosamine)-L-alanyl-D-glutamyl-meso-2,6-diaminopimeloyl-D-alanyl-D-alanine + UDP (R05032, EC 2.4.1.227). Catalysed by UDP-N-acetylglucosamine--N-acetylmuramyl-(pentapeptide) pyrophosphoryl-undecaprenol N-acetylglucosamine transferase: GEM_2959.
- UDP-N-acetyl-3-(1-carboxyvinyl)-D-glucosamine => UDP-N-acetylmuramate. UDP-N-acetylmuramate + NADP+ <=> UDP-N-acetyl-3-(1-carboxyvinyl)-D-glucosamine + NADPH + H+ (R03192, EC 1.3.1.98). Catalysed by UDP-N-acetylmuramate dehydrogenase: GEM_0875.
- D-Alanine <=> D-Alanyl-D-alanine. ATP + 2 D-Alanine <=> ADP + Orthophosphate + D-Alanyl-D-alanine (R01150, EC 6.3.2.4). Catalysed by D-alanine-D-alanine ligase: GEM_2957.
- trans,trans-Farnesyl diphosphate => di-trans,poly-cis-Undecaprenyl diphosphate. trans,trans-Farnesyl diphosphate + 8 Isopentenyl diphosphate <=> di-trans,poly-cis-Undecaprenyl diphosphate + 8 Diphosphate (R06447, EC 2.5.1.31). Catalysed by undecaprenyl diphosphate synthase: GEM_1425.
- di-trans,poly-cis-Undecaprenyl diphosphate => di-trans,poly-cis-Undecaprenyl phosphate. di-trans,poly-cis-Undecaprenyl diphosphate + H2O <=> di-trans,poly-cis-Undecaprenyl phosphate + Orthophosphate (R05627, EC 3.6.1.27). Catalysed by undecaprenyl-diphosphatase: GEM_2134, GEM_2607; undecaprenyl-diphosphatase: GEM_5547.

Other genes on the map:
- GEM_2908: MtgA protein [K03814; EC 2.4.99.28]
- GEM_1476: penicillin-binding protein 1A [K05366; EC 2.4.99.28, 3.4.16.4]
- GEM_3134: 1A family penicillin-binding protein [K05366; EC 2.4.99.28, 3.4.16.4]
- GEM_3221: Peptidoglycan glycosyltransferase [K05366; EC 2.4.99.28, 3.4.16.4]
- GEM_4271: Peptidoglycan glycosyltransferase [K05366; EC 2.4.99.28, 3.4.16.4]
- GEM_5759: penicillin-binding protein, 1A family [K05366; EC 2.4.99.28, 3.4.16.4]
- GEM_3902: penicillin-binding protein 1C [K05367; EC 2.4.99.28]
- GEM_2960: cell division protein FtsW [K03588; EC 2.4.99.28]
- GEM_0321: rod shape-determining protein RodA [K05837; EC 2.4.99.28]
- GEM_0322: penicillin-binding protein 2 [K05515; EC 3.4.16.4]
- GEM_2965: Peptidoglycan glycosyltransferase [K03587; EC 3.4.16.4]
- GEM_4393: peptidoglycan glycosyltransferase [K03587; EC 3.4.16.4]
- GEM_0543: penicillin-binding protein 6 [K07258; EC 3.4.16.4]
- GEM_0814: D-alanyl-D-alanine carboxypeptidase/D-alanyl-D-alanine-endopeptidase [K07259; EC 3.4.16.4, 3.4.21.-]

Compounds on the reference map, across all species:
UDP-N-acetyl-alpha-D-glucosamine; D-Alanine; trans,trans-Farnesyl diphosphate; UDP-N-acetylmuramoyl-L-alanyl-D-glutamate; D-Alanyl-D-alanine; UDP-N-acetylmuramate; UDP-N-acetylmuramoyl-L-alanine; di-trans,poly-cis-Undecaprenyl diphosphate; UDP-N-acetyl-3-(1-carboxyvinyl)-D-glucosamine; UDPMurNAc(oyl-L-Ala-D-gamma-Glu-L-Lys-D-Ala-D-Ala); MurAc(oyl-L-Ala-D-gamma-Glu-L-Lys-D-Ala-D-Ala)-diphospho-undecaprenol; UDP-N-acetylmuramoyl-L-alanyl-gamma-D-glutamyl-meso-2,6-diaminopimelate; UDP-N-acetylmuramoyl-L-alanyl-D-glutamyl-6-carboxy-L-lysyl-D-alanyl-D-alanine; UDP-N-acetylmuramoyl-L-alanyl-gamma-D-glutamyl-L-lysine; Undecaprenyl-diphospho-N-acetylmuramoyl-(N-acetylglucosamine)-L-alanyl-gamma-D-glutamyl-L-lysyl-D-alanyl-D-alanine; Undecaprenyl-diphospho-N-acetylmuramoyl-(N-acetylglucosamine)-L-alanyl-D-isoglutaminyl-L-lysyl-D-alanyl-D-alanine; Undecaprenyl-diphospho-N-acetylmuramoyl-(N-acetylglucosamine)-L-alanyl-D-isoglutaminyl-L-lysyl-(glycyl)5-D-alanyl-D-alanine; Crosslinked peptidoglycan; Undecaprenyl-diphospho-N-acetylmuramoyl-L-alanyl-D-glutamyl-meso-2,6-diaminopimeloyl-D-alanyl-D-alanine; Undecaprenyl-diphospho-N-acetylmuramoyl-(N-acetylglucosamine)-L-alanyl-D-glutamyl-meso-2,6-diaminopimeloyl-D-alanyl-D-alanine; Undecaprenyl-diphospho-N-acetylmuramoyl-(N-acetylglucosamine)-L-alanyl-D-isoglutaminyl-L-lysyl-(glycyl)-D-alanyl-D-alanine; Undecaprenyl-diphospho-N-acetylmuramoyl-(N-acetylglucosamine)-L-alanyl-D-isoglutaminyl-L-lysyl-(glycyl)3-D-alanyl-D-alanine; Undecaprenyl-diphospho-N-acetylmuramoyl-(N-acetylglucosamine)-L-alanyl-gamma-D-glutamyl-L-lysyl-(L-alanyl-L-alanyl)-D-alanyl-D-alanine; Undecaprenyl-diphospho-N-acetylmuramoyl-(N-acetylglucosamine)-L-alanyl-gamma-D-glutamyl-L-lysyl-(L-alanyl)-D-alanyl-D-alanine; di-trans,poly-cis-Undecaprenyl phosphate; di-trans,poly-cis-Undecaprenol; UDP-N-acetyl-alpha-D-muramoyl-L-alanyl-L-glutamate

Name of this pathway: Peptidoglycan biosynthesis - Burkholderia cepacia GG4
KEGG pathway bct00550
Class: Metabolism > Glycan biosynthesis and metabolism

Peptidoglycan is a macromolecule made of long aminosugar strands cross-linked by short peptides. It forms the cell wall in bacteria surrounding the cytoplasmic membrane. The glycan strands are typically comprised of repeating N-acetylglucosamine (GlcNAc) and N-acetylmuramic acid (MurNAc) disaccharides. Each MurNAc is linked to a peptide of three to five amino acid residues. Disaccharide subunits are first assembled on the cytoplasmic side of the bacterial membrane on a polyisoprenoid anchor (lipid I and II). Polymerization of disaccharide subunits by transglycosylases and cross-linking of glycan strands by transpeptidases occur on the other side of the membrane. Bacterial cell wall biosynthesis inhibitors form a major class of antibiotics.

Related pathways:
- D-Amino acid metabolism; Amino sugar and nucleotide sugar metabolism; Terpenoid backbone biosynthesis
